Methylglyoxal Metabolism in an organism or community that the file does not name
Subsystem of SRR9274745.asm1 (Gibbons-Lab/2021_microbiome_course_data), a genome-scale metabolic model of an organism or community that the file does not name. It holds 4 reactions and 11 genes.
The model file names no subsystems; reactions are grouped by the subsystem or pathway that their identifiers have in BiGG, VMH, KEGG or MetaCyc, so a group may be only a fragment of its pathway.

1. Methylglyoxal synthase (MGSA), EC 4.2.3.3
   Dihydroxyacetone phosphate → Methylglyoxal + Phosphate  (cytosol)
   Genes: k141_18_49 or k141_45_18 (can also be spontaneous)

2. Aldose reductase (methylglyoxal) (ALR2), EC 1.1.1.-
   H+ + Methylglyoxal + Nicotinamide adenine dinucleotide phosphate - reduced → Acetol cytosol + Nicotinamide adenine dinucleotide phosphate  (cytosol)
   Genes: k141_17_1 or k141_39_1 or k141_58_139 or k141_58_173 or k141_59_18 or k141_65_2 or k141_66_119

3. D-Lactaldehyde:NAD+ 1-oxidoreductase (LALDO2x), EC 1.1.1.78, 1.1.1.79
   H+ + Methylglyoxal + Nicotinamide adenine dinucleotide - reduced → D-Lactaldehyde + Nicotinamide adenine dinucleotide  (cytosol)
   Genes: k141_25_16 or k141_39_1 or k141_66_119

4. Lacaldehyde reductase (R-propane-1,2-diol forming) (LCARR), EC 1.1.1.77
   H+ + D-Lactaldehyde + Nicotinamide adenine dinucleotide - reduced ⇌ (R)-Propane-1,2-diol + Nicotinamide adenine dinucleotide  (cytosol)
   Genes: k141_18_10 or k141_39_1

Genes: k141_17_1, k141_39_1, k141_58_139, k141_58_173, k141_59_18, k141_65_2, k141_66_119, k141_25_16, k141_18_10, k141_18_49, k141_45_18